Lactobacillus rhamnosus strain Lr140 (Tjmoutinho/Lactobacillus): Reactions with no subsystem (part 1 of 3)
Organism: Lacticaseibacillus rhamnosus
294 reactions and 306 genes.

- H2O + N-Acyl-L-aspartate <-> L-Aspartate + Carboxylic acid in the cytosol. N-Acyl-L-aspartate amidohydrolase (EC 3.5.1.15), encoded by 47715__SBML_DOT\SBML_DOT__peg_._3594 or 47715__SBML_DOT\SBML_DOT__peg_._3595.
- H2O + gly-asp-L <-> Glycine + L-Aspartate in the cytosol. aminopeptidase (EC 3.4.13.18), encoded by 47715__SBML_DOT\SBML_DOT__peg_._3088 or (47715__SBML_DOT\SBML_DOT__peg_._3434 or 47715__SBML_DOT\SBML_DOT__peg_._3443 or 47715__SBML_DOT\SBML_DOT__peg_._3444 or 47715__SBML_DOT\SBML_DOT__peg_._884).
- H2O + Gly-Phe <-> Glycine + L-Phenylalanine in the cytosol. Gly-Phe aminopeptidase (EC 3.4.11.2), encoded by 47715__SBML_DOT\SBML_DOT__peg_._3088 or (47715__SBML_DOT\SBML_DOT__peg_._3434 or 47715__SBML_DOT\SBML_DOT__peg_._3443 or 47715__SBML_DOT\SBML_DOT__peg_._3444 or 47715__SBML_DOT\SBML_DOT__peg_._884).
- H2O + L-alanylglycine <-> Glycine + L-Alanine in the cytosol. aminopeptidase (EC 3.4.13.18), encoded by 47715__SBML_DOT\SBML_DOT__peg_._3088 or (47715__SBML_DOT\SBML_DOT__peg_._3434 or 47715__SBML_DOT\SBML_DOT__peg_._3443 or 47715__SBML_DOT\SBML_DOT__peg_._3444 or 47715__SBML_DOT\SBML_DOT__peg_._884).
- H2O + Gly-Tyr <-> Glycine + L-Tyrosine in the cytosol. Gly-Try aminopeptidase (EC 3.4.11.2), encoded by 47715__SBML_DOT\SBML_DOT__peg_._3088 or (47715__SBML_DOT\SBML_DOT__peg_._3434 or 47715__SBML_DOT\SBML_DOT__peg_._3443 or 47715__SBML_DOT\SBML_DOT__peg_._3444 or 47715__SBML_DOT\SBML_DOT__peg_._884).
- H2O + Gly-Gln <-> Glycine + L-Glutamine in the cytosol. aminopeptidase (EC 3.4.13.18), encoded by 47715__SBML_DOT\SBML_DOT__peg_._3088 or (47715__SBML_DOT\SBML_DOT__peg_._3434 or 47715__SBML_DOT\SBML_DOT__peg_._3443 or 47715__SBML_DOT\SBML_DOT__peg_._3444 or 47715__SBML_DOT\SBML_DOT__peg_._884).
- H2O + Gly-Cys <-> Glycine + L-Cysteine in the cytosol. Gly-Cys aminopeptidase (EC 3.4.11.2), encoded by 47715__SBML_DOT\SBML_DOT__peg_._3088 or (47715__SBML_DOT\SBML_DOT__peg_._3434 or 47715__SBML_DOT\SBML_DOT__peg_._3443 or 47715__SBML_DOT\SBML_DOT__peg_._3444 or 47715__SBML_DOT\SBML_DOT__peg_._884).
- H2O + gly-glu-L <-> L-Glutamate + Glycine in the cytosol. methionyl aminopeptidase, encoded by 47715__SBML_DOT\SBML_DOT__peg_._3088 or (47715__SBML_DOT\SBML_DOT__peg_._3434 or 47715__SBML_DOT\SBML_DOT__peg_._3443 or 47715__SBML_DOT\SBML_DOT__peg_._3444 or 47715__SBML_DOT\SBML_DOT__peg_._884).
- ATP + L-Glutamate + 10-Formyltetrahydrofolate -> ADP + Phosphate + H+ + 10-Formyl-THF-L-glutamate in the cytosol. 10-Formyltetrahydrofolate:L-glutamate ligase (ADP-forming) (EC 6.3.2.12, 6.3.2.17), encoded by (47715__SBML_DOT\SBML_DOT__peg_._2901 or 47715__SBML_DOT\SBML_DOT__peg_._865) and (47715__SBML_DOT\SBML_DOT__peg_._2901 or 47715__SBML_DOT\SBML_DOT__peg_._865).
- H2O + ala-L-glu-L <-> L-Glutamate + L-Alanine in the cytosol. methionyl aminopeptidase, encoded by 47715__SBML_DOT\SBML_DOT__peg_._3088 or (47715__SBML_DOT\SBML_DOT__peg_._3434 or 47715__SBML_DOT\SBML_DOT__peg_._3443 or 47715__SBML_DOT\SBML_DOT__peg_._3444 or 47715__SBML_DOT\SBML_DOT__peg_._884).
- 2-Oxoglutarate + 4-Hydroxy-L-glutamate <-> L-Glutamate + 4-Hydroxy-2-oxoglutarate in the cytosol. 4-Hydroxy-L-glutamate:2-oxoglutarate aminotransferase (EC 2.6.1.23), encoded by 47715__SBML_DOT\SBML_DOT__peg_._2953 or 47715__SBML_DOT\SBML_DOT__peg_._3435 or 47715__SBML_DOT\SBML_DOT__peg_._876.
- ATP + L-Glutamate + H+ <-> ADP + L-Glutamyl 1-phosphate in the cytosol. ATP:L-glutamate 1-phosphotransferase (EC 2.7.2.13), encoded by 47715__SBML_DOT\SBML_DOT__peg_._705.
- 41.2914 ATP + 0.00793966 NAD + 0.00793966 NADP + 0.00793966 CoA + 0.00793966 FAD + 0.00793966 Pyridoxal phosphate + 0.00793966 S-Adenosyl-L-methionine + 0.261005 L-Glutamate + 0.00793966 Heme + 0.00793966 Mn2+ + 0.409331 Glycine + 0.00793966 Zn2+ + 0.267561 L-Alanine + 0.0424026 GTP + 0.323695 L-Lysine + 0.148326 L-Aspartate + 0.00793966 GSH + 0.00793966 Sulfate + 0.193398 L-Arginine + 0.0261242 CTP + 0.261005 L-Glutamine + 0.216753 L-Serine + 0.00793966 TPP + 0.00793966 Cu2+ + 0.113498 L-Methionine + 0.0282247 UTP + 0.00793966 Ca2+ + 0.0544956 L-Tryptophan + 0.176189 L-Phenylalanine + 41.257 H+ + 0.11104 L-Tyrosine + 0.056954 L-Cysteine + 0.00793966 Tetrahydrofolate + 0.00793966 Cl- + 0.34746 L-Leucine + 0.0143751 dATP + 0.00793966 Putrescine + 0.0819482 L-Histidine + 0.161028 L-Proline + 0.148326 L-Asparagine + 0.00793966 Co2+ + 0.307716 L-Valine + 0.186842 L-Threonine + 0.00793966 Calomide + 0.00793966 10-Formyltetrahydrofolate + 0.00793966 K+ + 0.00793966 Riboflavin + 0.0124993 dGTP + 0.00793966 Mg + 0.00793966 Spermidine + 0.270429 L-Isoleucine + 0.00793966 5-Methyltetrahydrofolate + 0.0124993 dCTP + 0.0143751 TTP + 0.00793966 Siroheme + 0.00180606 Bactoprenyl diphosphate + 0.00793966 Fe2+ + 0.00793966 fe3 + 0.00180606 tcam + 0.00793966 ACP + 0.00793966 2-Demethylmenaquinone 8 + 0.00793966 Menaquinone 8 + 0.00858713 phosphatidylethanolamine dioctadecanoyl + 0.00858713 Phosphatidylglycerol dioctadecanoyl + 0.00793966 Ubiquinone-8 + 0.00180606 Peptidoglycan polymer (n subunits) + 0.00180606 glycerol teichoic acid (n=45), linked, unsubstituted + 0.00180606 glycerol teichoic acid (n=45), linked, D-ala substituted + 0.00180606 glycerol teichoic acid (n=45), linked, glucose substituted + 0.00858713 Diisoheptadecanoylphosphatidylethanolamine + 0.00858713 Dianteisoheptadecanoylphosphatidylethanolamine + 0.00858713 Diisoheptadecanoylphosphatidylglycerol + 0.00858713 Dianteisoheptadecanoylphosphatidylglycerol + 0.00180606 Stearoyllipoteichoic acid (n=24), linked, unsubstituted + 0.00180606 Isoheptadecanoyllipoteichoic acid (n=24), linked, unsubstituted + 0.00180606 Anteisoheptadecanoyllipoteichoic acid (n=24), linked, unsubstituted + 0.00180606 Stearoyllipoteichoic acid (n=24), linked, glucose substituted + 0.00180606 Isoheptadecanoyllipoteichoic acid (n=24), linked, glucose substituted + 0.00180606 Anteisoheptadecanoyllipoteichoic acid (n=24), linked, glucose substituted + 0.00180606 Stearoyllipoteichoic acid (n=24), linked, N-acetyl-D-glucosamine + 0.00180606 Isoheptadecanoyllipoteichoic acid (n=24), linked, N-acetyl-D-glucosamine + 0.00180606 Anteisoheptadecanoyllipoteichoic acid (n=24), linked, N-acetyl-D-glucosamine + 0.00180606 Stearoyllipoteichoic acid (n=24), linked, D-alanine substituted + 0.00180606 Isoheptadecanoyllipoteichoic acid (n=24), linked, D-alanine substituted + 0.00180606 Anteisoheptadecanoyllipoteichoic acid (n=24), linked, D-alanine substituted + 0.00858713 Stearoylcardiolipin (B. subtilis) + 0.00858713 Isoheptadecanoylcardiolipin (B. subtilis) + 0.00858713 Anteisoheptadecanoylcardiolipin (B. subtilis) + Protein biosynthesis + DNA replication + RNA transcription -> 45.354 H2O + 41.257 ADP + 41.2491 Phosphate + 0.184895 PPi + 0.00793966 Dimethylbenzimidazole + 0.00793966 Cobinamide + Biomass + 0.00793966 apo-ACP + 0.00722423 Peptidoglycan polymer (n-1 subunits) in the cytosol. GramPositiveBiomass auto biomass, no gene assigned.
- Undecaprenyl-diphospho-N-acetylmuramoyl--N-acetylglucosamine-L-ala-D-glu-meso-2-6-diaminopimeloyl-D-ala-D-ala + Peptidoglycan polymer (n-1 subunits) <-> Bactoprenyl diphosphate + Peptidoglycan polymer (n subunits) in the cytosol. Peptidoglycan subunit synthesis, encoded by 47715__SBML_DOT\SBML_DOT__peg_._118 or 47715__SBML_DOT\SBML_DOT__peg_._119 or 47715__SBML_DOT\SBML_DOT__peg_._2591 or 47715__SBML_DOT\SBML_DOT__peg_._2787 or 47715__SBML_DOT\SBML_DOT__peg_._2788 or 47715__SBML_DOT\SBML_DOT__peg_._3040 or 47715__SBML_DOT\SBML_DOT__peg_._874.
- Prenol-45n teichoic acid-glucose substituted + Peptidoglycan polymer (n-1 subunits) -> H+ + Undecaprenylphosphate + glycerol teichoic acid (n=45), linked, glucose substituted in the cytosol. Teichoic acid (glucose substituted) export (EC 3.6.3.40), no gene assigned.
- Prenol-45n teichoic acid + Peptidoglycan polymer (n-1 subunits) -> H+ + Undecaprenylphosphate + glycerol teichoic acid (n=45), linked, unsubstituted in the cytosol. Teichoic acid (unsubstituted) export (EC 3.6.3.40), no gene assigned.
- Prenol-45n teichoic acid-alanine substituted + Peptidoglycan polymer (n-1 subunits) -> H+ + Undecaprenylphosphate + glycerol teichoic acid (n=45), linked, D-ala substituted in the cytosol. Teichoic acid (D-alanine substituted) export (EC 3.6.3.40), no gene assigned.
- H2O + ala-L-Thr-L <-> L-Alanine + L-Threonine in the cytosol. methionyl aminopeptidase, encoded by 47715__SBML_DOT\SBML_DOT__peg_._3088 or (47715__SBML_DOT\SBML_DOT__peg_._3434 or 47715__SBML_DOT\SBML_DOT__peg_._3443 or 47715__SBML_DOT\SBML_DOT__peg_._3444 or 47715__SBML_DOT\SBML_DOT__peg_._884).
- H2O + Ala-Gln <-> L-Alanine + L-Glutamine in the cytosol. aminopeptidase (EC 3.4.13.18), encoded by 47715__SBML_DOT\SBML_DOT__peg_._3088 or (47715__SBML_DOT\SBML_DOT__peg_._3434 or 47715__SBML_DOT\SBML_DOT__peg_._3443 or 47715__SBML_DOT\SBML_DOT__peg_._3444 or 47715__SBML_DOT\SBML_DOT__peg_._884).
- H2O + ala-L-asp-L <-> L-Alanine + L-Aspartate in the cytosol. aminopeptidase (EC 3.4.13.18), encoded by 47715__SBML_DOT\SBML_DOT__peg_._3088 or (47715__SBML_DOT\SBML_DOT__peg_._3434 or 47715__SBML_DOT\SBML_DOT__peg_._3443 or 47715__SBML_DOT\SBML_DOT__peg_._3444 or 47715__SBML_DOT\SBML_DOT__peg_._884).
- H2O + Ala-His <-> L-Alanine + L-Histidine in the cytosol. aminopeptidase (EC 3.4.13.18), encoded by 47715__SBML_DOT\SBML_DOT__peg_._3088 or (47715__SBML_DOT\SBML_DOT__peg_._3434 or 47715__SBML_DOT\SBML_DOT__peg_._3443 or 47715__SBML_DOT\SBML_DOT__peg_._3444 or 47715__SBML_DOT\SBML_DOT__peg_._884).
- H2O + H+ + met-L-ala-L <-> L-Alanine + L-Methionine in the cytosol. methionyl aminopeptidase, encoded by 47715__SBML_DOT\SBML_DOT__peg_._3088 or (47715__SBML_DOT\SBML_DOT__peg_._3434 or 47715__SBML_DOT\SBML_DOT__peg_._3443 or 47715__SBML_DOT\SBML_DOT__peg_._3444 or 47715__SBML_DOT\SBML_DOT__peg_._884).
- H2O + Gly-Met <-> Glycine + L-Methionine in the cytosol. aminopeptidase (EC 3.4.13.18), encoded by 47715__SBML_DOT\SBML_DOT__peg_._3088 or (47715__SBML_DOT\SBML_DOT__peg_._3434 or 47715__SBML_DOT\SBML_DOT__peg_._3443 or 47715__SBML_DOT\SBML_DOT__peg_._3444 or 47715__SBML_DOT\SBML_DOT__peg_._884).
- H2O + Gly-Leu <-> Glycine + L-Leucine in the cytosol. Gly-Leu aminopeptidase (EC 3.4.11.2), encoded by 47715__SBML_DOT\SBML_DOT__peg_._3088 or (47715__SBML_DOT\SBML_DOT__peg_._3434 or 47715__SBML_DOT\SBML_DOT__peg_._3443 or 47715__SBML_DOT\SBML_DOT__peg_._3444 or 47715__SBML_DOT\SBML_DOT__peg_._884).
- H2O + Glycodeoxycholate <-> Glycine + Deoxycholate in the cytosol. Glycodeoxycholate amidohydrolase (EC 3.5.1.24), encoded by 47715__SBML_DOT\SBML_DOT__peg_._2174.
- H2O + gly-asn-L <-> Glycine + L-Asparagine in the cytosol. methionyl aminopeptidase, encoded by 47715__SBML_DOT\SBML_DOT__peg_._3088 or (47715__SBML_DOT\SBML_DOT__peg_._3434 or 47715__SBML_DOT\SBML_DOT__peg_._3443 or 47715__SBML_DOT\SBML_DOT__peg_._3444 or 47715__SBML_DOT\SBML_DOT__peg_._884).
- H2O + Taurodeoxycholate <-> Taurine + Deoxycholate in the cytosol. Taurodeoxycholate amidohydrolase (EC 3.5.1.24), encoded by 47715__SBML_DOT\SBML_DOT__peg_._2174.
- H2O + O-Acylcarnitine <-> Carboxylic acid + H+ + Carnitine in the cytosol. O-Acylcarnitine acylhydrolase (EC 3.1.1.28), encoded by 47715__SBML_DOT\SBML_DOT__peg_._3463.
- H2O + Acyl-CoA <-> CoA + Carboxylic acid + 2 H+ in the cytosol. Acyl-CoA hydrolase (EC 3.1.2.18, 3.1.2.19, 3.1.2.20), encoded by 47715__SBML_DOT\SBML_DOT__peg_._1899.
- 24 UDP-glucose + Palmitoyllipoteichoic acid (n=24), linked, unsubstituted <-> 24 UDP + Palmitoyllipoteichoic acid (n=24), linked, glucose substituted in the cytosol. palmitoyl-lipoteichoic acid synthesis (n=24), linked, glucose substituted (EC 2.4.1.52), encoded by 47715__SBML_DOT\SBML_DOT__peg_._1354 or 47715__SBML_DOT\SBML_DOT__peg_._1355 or 47715__SBML_DOT\SBML_DOT__peg_._2476 or 47715__SBML_DOT\SBML_DOT__peg_._3437 or 47715__SBML_DOT\SBML_DOT__peg_._3760 or 47715__SBML_DOT\SBML_DOT__peg_._3761 or 47715__SBML_DOT\SBML_DOT__peg_._3868 or 47715__SBML_DOT\SBML_DOT__peg_._811 or 47715__SBML_DOT\SBML_DOT__peg_._812.
- ATP + CoA + fa6 -> PPi + AMP + fa6coa in the cytosol. FACOAL160(ISO) (EC 6.2.1.3), encoded by 47715__SBML_DOT\SBML_DOT__peg_._1031 or 47715__SBML_DOT\SBML_DOT__peg_._1909.
- CoA + 2 H+ + 14-methyl-pentadecanoyl-ACP <-> fa6coa + ACP in the cytosol. 14-methyl-pentadecanoyl-ACP:[acyl-carrier-protein] transferase (EC 2.3.1.0), encoded by 47715__SBML_DOT\SBML_DOT__peg_._2479.
- CoA + Myristoyl-ACP <-> Myristoyl-CoA + ACP in the cytosol. [Acyl-carrier-protein] acetyltransferase, encoded by 47715__SBML_DOT\SBML_DOT__peg_._2479.
- CoA + H+ + Octodecanoyl-ACP <-> strcoa + ACP in the cytosol. stearyl-ACP:[acyl-carrier-protein] transferase (EC 2.3.1.3), encoded by 47715__SBML_DOT\SBML_DOT__peg_._2479.
- CoA + 2 H+ + 13-methyl-tetra-decanoyl-ACP <-> fa3coa + ACP in the cytosol. 13-methyl-tetra-decanoyl-ACP:[acyl-carrier-protein] transferase (EC 2.3.1.0), encoded by 47715__SBML_DOT\SBML_DOT__peg_._2479.
- 2-Methylbutyryl-CoA + ACP <-> CoA + H+ + 2-methylbutyryl-ACP in the cytosol. 2-methylbutanoyl-CoA:[acyl-carrier-protein] transferase (EC 2.3.1.0), encoded by 47715__SBML_DOT\SBML_DOT__peg_._2479.
- Malonyl-acyl-carrierprotein- + 2-methylbutyryl-ACP -> CO2 + ACP + 4-methyl-3-oxo-hexanoyl-ACP in the cytosol. 4-methyl-3-oxo-hexanoyl-ACP:malonyl-[acyl-carrier-protein] C-acyltransferase (decarboxylating) (EC 2.3.1.0), encoded by 47715__SBML_DOT\SBML_DOT__peg_._2533 and 47715__SBML_DOT\SBML_DOT__peg_._3516.
- Isobutyryl-CoA + ACP <-> CoA + H+ + isobutyryl-ACP in the cytosol. 2-methylpropionyl-CoA:[acyl-carrier-protein] transferase (EC 2.3.1.0), encoded by 47715__SBML_DOT\SBML_DOT__peg_._2479.
- Malonyl-acyl-carrierprotein- + isobutyryl-ACP -> CO2 + ACP + 4-methyl-3-oxo-pentanoyl-ACP in the cytosol. 2-methylpropionyl-ACP:malonyl-[acyl-carrier-protein] C-acyltransferase (decarboxylating) (EC 2.3.1.0), encoded by 47715__SBML_DOT\SBML_DOT__peg_._2533 and 47715__SBML_DOT\SBML_DOT__peg_._3516.
- CoA + 2 H+ + 14-methyl-hexa-decanoyl-ACP <-> fa12coa + ACP in the cytosol. 14-methyl-hexa-decanoyl-ACP:[acyl-carrier-protein] transferase (EC 2.3.1.0), encoded by 47715__SBML_DOT\SBML_DOT__peg_._2479.
- Glycerol-3-phosphate + fa12coa -> CoA + 1-anteisoheptadecanoyl-sn-glycerol 3-phosphate in the cytosol. anteisoheptadecanoyl-glycerol-3-phosphate O-acyltransferase (EC 2.3.1.15), no gene assigned.
- fa12coa + 1-anteisoheptadecanoyl-sn-glycerol 3-phosphate -> CoA + H+ + 1,2-dianteisoheptadecanoyl-sn-glycerol 3-phosphate in the cytosol. anteisoheptadecanoyl-1-acylglycerol-3-phosphate O-acyltransferase (EC 2.3.1.51), no gene assigned.
- ATP + 1,2-Dianteisoheptadecanoyl-sn-glycerol <-> ADP + 1,2-dianteisoheptadecanoyl-sn-glycerol 3-phosphate in the cytosol. anteisoheptadecanoyl-Diacylglycerol kinase (EC 2.7.1.107), encoded by 47715__SBML_DOT\SBML_DOT__peg_._90.
- CTP + 1,2-dianteisoheptadecanoyl-sn-glycerol 3-phosphate <-> PPi + H+ + CDP-1,2-dianteisoheptadecanoylglycerol in the cytosol. anteisoheptadecanoyl-phosphatidate cytidylyltransferase (EC 2.7.7.41), encoded by 47715__SBML_DOT\SBML_DOT__peg_._2774.
- Glycerol-3-phosphate + CDP-1,2-dianteisoheptadecanoylglycerol <-> CMP + Dianteisoheptadecanoylphosphatidylglycerophosphate in the cytosol. anteisoheptadecanoyl-CDPdiacylglycerol:sn-glycerol-3-phosphate 3-phosphatidyltransferase (EC 2.7.8.5), encoded by 47715__SBML_DOT\SBML_DOT__peg_._2416.
- H2O + Dianteisoheptadecanoylphosphatidylglycerophosphate -> Phosphate + H+ + Dianteisoheptadecanoylphosphatidylglycerol in the cytosol. anteisoheptadecanoyl-Phosphatidylglycerophosphate phosphohydrolase (EC 3.1.3.27), no gene assigned.
- 2 Dianteisoheptadecanoylphosphatidylglycerol -> Glycerol + Anteisoheptadecanoylcardiolipin (B. subtilis) in the cytosol. anteisoheptadecanoyl-cardiolipin synthase, no gene assigned.
- H2O + Glycerophosphoglycerol <-> H+ + Glycerol-3-phosphate + Glycerol in the cytosol. Glycerophosphodiester phosphodiesterase (Glycerophosphoglycerol) (EC 3.1.4.46), encoded by 47715__SBML_DOT\SBML_DOT__peg_._1064 or 47715__SBML_DOT\SBML_DOT__peg_._1065 or 47715__SBML_DOT\SBML_DOT__peg_._1984 or 47715__SBML_DOT\SBML_DOT__peg_._2657 or 47715__SBML_DOT\SBML_DOT__peg_._2658 or 47715__SBML_DOT\SBML_DOT__peg_._3597 or 47715__SBML_DOT\SBML_DOT__peg_._841.
- Glycerol-3-phosphate + CDP-1,2-diisopentadecanoylglycerol <-> CMP + Diisopentadecanoylphosphatidylglycerophosphate in the cytosol. isopentadecanoyl-CDPdiacylglycerol:sn-glycerol-3-phosphate 3-phosphatidyltransferase (EC 2.7.8.5), encoded by 47715__SBML_DOT\SBML_DOT__peg_._2416.
- Glycerol-3-phosphate + CDP-1,2-dianteisopentadecanoylglycerol <-> CMP + Dianteisopentadecanoylphosphatidylglycerophosphate in the cytosol. anteisopentadecanoyl-CDPdiacylglycerol:sn-glycerol-3-phosphate 3-phosphatidyltransferase (EC 2.7.8.5), encoded by 47715__SBML_DOT\SBML_DOT__peg_._2416.
- Glycerol-3-phosphate + CDP-1,2-dihexadecanoylglycerol <-> CMP + Phosphatidylglycerophosphate dihexadecanoyl in the cytosol. Phosphatidylglycerol synthase (n-C16:0) (EC 2.7.8.5), encoded by 47715__SBML_DOT\SBML_DOT__peg_._2416.
- Glycerol-3-phosphate + CDP-1,2-dioctadec-11-enoylglycerol <-> CMP + Phosphatidylglycerophosphate dioctadec-11-enoyl in the cytosol. Phosphatidylglycerol synthase (n-C18:1) (EC 2.7.8.5), encoded by 47715__SBML_DOT\SBML_DOT__peg_._2416.
- Glycerol-3-phosphate + CDP-1,2-diisohexadecanoylglycerol <-> CMP + Diisohexadecanoylphosphatidylglycerophosphate in the cytosol. isohexadecanoyl-CDPdiacylglycerol:sn-glycerol-3-phosphate 3-phosphatidyltransferase (EC 2.7.8.5), encoded by 47715__SBML_DOT\SBML_DOT__peg_._2416.
- Glycerol-3-phosphate + Menaquinone 8 -> Glycerone-phosphate + Menaquinol 8 in the cytosol. glycerol-3-phosphate dehydrogenase (menaquinone-8) (EC 1.1.99.5), encoded by 47715__SBML_DOT\SBML_DOT__peg_._3275 or 47715__SBML_DOT\SBML_DOT__peg_._3276 or 47715__SBML_DOT\SBML_DOT__peg_._3277.
- Glycerol-3-phosphate + CDP-1,2-dioctadecanoylglycerol <-> CMP + Phosphatidylglycerophosphate dioctadecanoyl in the cytosol. Phosphatidylglycerol synthase (n-C18:0) (EC 2.7.8.5), encoded by 47715__SBML_DOT\SBML_DOT__peg_._2416.
- Glycerol-3-phosphate + CDP-1,2-ditetradec-7-enoylglycerol <-> CMP + Phosphatidylglycerophosphate ditetradec-7-enoyl in the cytosol. Phosphatidylglycerol synthase (n-C14:1) (EC 2.7.8.5), encoded by 47715__SBML_DOT\SBML_DOT__peg_._2416.
- Glycerol-3-phosphate + CDP-1,2-ditetradecanoylglycerol <-> CMP + Phosphatidylglycerophosphate ditetradecanoyl in the cytosol. Phosphatidylglycerol synthase (n-C14:0) (EC 2.7.8.5), encoded by 47715__SBML_DOT\SBML_DOT__peg_._2416.
- Glycerol-3-phosphate + CDP-1,2-diisoheptadecanoylglycerol <-> CMP + Diisoheptadecanoylphosphatidylglycerophosphate in the cytosol. isoheptadecanoyl-CDPdiacylglycerol:sn-glycerol-3-phosphate 3-phosphatidyltransferase (EC 2.7.8.5), encoded by 47715__SBML_DOT\SBML_DOT__peg_._2416.
- H2O + Diisoheptadecanoylphosphatidylglycerophosphate -> Phosphate + H+ + Diisoheptadecanoylphosphatidylglycerol in the cytosol. isoheptadecanoyl-Phosphatidylglycerophosphate phosphohydrolase (EC 3.1.3.27), no gene assigned.
- 2 Diisoheptadecanoylphosphatidylglycerol -> Glycerol + Isoheptadecanoylcardiolipin (B. subtilis) in the cytosol. isoheptadecanoyl-cardiolipin synthase, no gene assigned.
- Glycerol-3-phosphate + CDP-1,2-diisotetradecanoylglycerol <-> CMP + Diisotetradecanoylphosphatidylglycerophosphate in the cytosol. isotetradecanoyl-CDPdiacylglycerol:sn-glycerol-3-phosphate 3-phosphatidyltransferase (EC 2.7.8.5), encoded by 47715__SBML_DOT\SBML_DOT__peg_._2416.
- Glycerol-3-phosphate + CDP-1,2-didodecanoylglycerol <-> CMP + Phosphatidylglycerophosphate didodecanoyl in the cytosol. Phosphatidylglycerol synthase (n-C12:0) (EC 2.7.8.5), encoded by 47715__SBML_DOT\SBML_DOT__peg_._2416.
- Glycerol-3-phosphate + CDP-1,2-dihexadec-9-enoylglycerol <-> CMP + Phosphatidylglycerophosphate dihexadec-9-enoyl in the cytosol. Phosphatidylglycerol synthase (n-C16:1) (EC 2.7.8.5), encoded by 47715__SBML_DOT\SBML_DOT__peg_._2416.
- Glycerol-3-phosphate + fa11coa -> CoA + 1-isoheptadecanoyl-sn-glycerol 3-phosphate in the cytosol. isoheptadecanoyl-glycerol-3-phosphate O-acyltransferase (EC 2.3.1.15), no gene assigned.
- fa11coa + 1-isoheptadecanoyl-sn-glycerol 3-phosphate -> CoA + H+ + 1,2-diisoheptadecanoyl-sn-glycerol 3-phosphate in the cytosol. isoheptadecanoyl-1-acylglycerol-3-phosphate O-acyltransferase (EC 2.3.1.51), no gene assigned.
- ATP + 1,2-Diisoheptadecanoyl-sn-glycerol <-> ADP + 1,2-diisoheptadecanoyl-sn-glycerol 3-phosphate in the cytosol. isoheptadecanoyl-Diacylglycerol kinase (EC 2.7.1.107), encoded by 47715__SBML_DOT\SBML_DOT__peg_._90.
- CTP + 1,2-diisoheptadecanoyl-sn-glycerol 3-phosphate <-> PPi + H+ + CDP-1,2-diisoheptadecanoylglycerol in the cytosol. isoheptadecanoyl-phosphatidate cytidylyltransferase (EC 2.7.7.41), encoded by 47715__SBML_DOT\SBML_DOT__peg_._2774.
- L-Serine + CDP-1,2-diisoheptadecanoylglycerol -> CMP + 2 H+ + Diisoheptadecanoylphosphatidylserine in the cytosol. isoheptadecanoyl-CDPdiacylglycerol-serine O-phosphatidyltransferase (EC 2.7.8.8), no gene assigned.
- 2 H+ + Diisoheptadecanoylphosphatidylserine -> CO2 + Diisoheptadecanoylphosphatidylethanolamine in the cytosol. isoheptadecanoyl-phosphatidylserine decarboxylase (EC 4.1.1.65), no gene assigned.
- 2 H+ + Glycerol-3-phosphate + ocdca -> H2O + 2-octadecanoyl-sn-glycerol 3-phosphate in the cytosol. Lysophospholipase L2 (2-acylglycerophosphotidate, n-C18:0) (EC 3.1.1.5), no gene assigned.
- H+ + ocdca + 2-octadecanoyl-sn-glycerol 3-phosphate -> H2O + 1,2-dioctadecanoyl-sn-glycerol 3-phosphate in the cytosol. Phospholipase A1 (phosphatidate, n-C18:0) (periplasm) (EC 3.1.1.32), no gene assigned.
- CTP + 1,2-dioctadecanoyl-sn-glycerol 3-phosphate <-> PPi + H+ + CDP-1,2-dioctadecanoylglycerol in the cytosol. CDP-diacylglycerol synthetase (n-C18:0) (EC 2.7.7.41), encoded by 47715__SBML_DOT\SBML_DOT__peg_._2774.
- ATP + 1,2-Diacyl-sn-glycerol dioctadecanoyl <-> ADP + 1,2-dioctadecanoyl-sn-glycerol 3-phosphate in the cytosol. diacylglycerol kinase (n-C18:0) (EC 2.7.1.107), encoded by 47715__SBML_DOT\SBML_DOT__peg_._90.
- L-Serine + CDP-1,2-dianteisoheptadecanoylglycerol -> CMP + 2 H+ + Dianteisoheptadecanoylphosphatidylserine in the cytosol. anteisoheptadecanoyl-CDPdiacylglycerol-serine O-phosphatidyltransferase (EC 2.7.8.8), no gene assigned.
- 2 H+ + Dianteisoheptadecanoylphosphatidylserine -> CO2 + Dianteisoheptadecanoylphosphatidylethanolamine in the cytosol. anteisoheptadecanoyl-phosphatidylserine decarboxylase (EC 4.1.1.65), no gene assigned.
- CoA + 2 H+ + 12-methyl-tetra-decanoyl-ACP <-> fa4coa + ACP in the cytosol. 12-methyl-tetra-decanoyl-ACP:[acyl-carrier-protein] transferase (EC 2.3.1.0), encoded by 47715__SBML_DOT\SBML_DOT__peg_._2479.
- CoA + 2 H+ + 12-methyl-tridecanoyl-ACP <-> fa1coa + ACP in the cytosol. 12-methyl-tridecanoyl-ACP:[acyl-carrier-protein] transferase (EC 2.3.1.0), encoded by 47715__SBML_DOT\SBML_DOT__peg_._2479.
- CoA + 2 H+ + 15-methyl-hexa-decanoyl-ACP <-> fa11coa + ACP in the cytosol. 15-methyl-hexa-decanoyl-ACP:[acyl-carrier-protein] transferase (EC 2.3.1.0), encoded by 47715__SBML_DOT\SBML_DOT__peg_._2479.
- Isovaleryl-CoA + ACP <-> CoA + H+ + isovaleryl-ACP in the cytosol. 3-methylbutanoyl-CoA:[acyl-carrier-protein] transferase (EC 2.3.1.0), encoded by 47715__SBML_DOT\SBML_DOT__peg_._2479.
- Malonyl-acyl-carrierprotein- + isovaleryl-ACP -> CO2 + ACP + 5-methyl-3-oxo-hexanoyl-ACP in the cytosol. 3-methylbutanoyl-ACP:malonyl-[acyl-carrier-protein] C-acyltransferase (decarboxylating) (EC 2.3.1.0), encoded by 47715__SBML_DOT\SBML_DOT__peg_._2533 and 47715__SBML_DOT\SBML_DOT__peg_._3516.
- NADPH + H+ + 5-methyl-3-oxo-hexanoyl-ACP -> NADP + 5-methyl-3-hydroxy-hexanoyl-ACP in the cytosol. 5-methyl-3-oxo-hexanoyl-ACP:NADP+ oxidoreductase (EC 1.1.1.0), no gene assigned.
- 5-methyl-3-hydroxy-hexanoyl-ACP -> H2O + 5-methyl-trans-hex-2-enoyl-ACP in the cytosol. 5-methyl-3-hydroxy-hexanoyl-ACP hydro-lyase (EC 4.2.1.0), no gene assigned.
- NADPH + H+ + 5-methyl-trans-hex-2-enoyl-ACP -> NADP + 5-methyl-hexanoyl-ACP in the cytosol. 5-methyl-trans-hex-2-enoyl-ACP:NADP+ oxidoreductase (A-specific) (EC 1.3.1.0), no gene assigned.
- Malonyl-acyl-carrierprotein- + 5-methyl-hexanoyl-ACP -> CO2 + ACP + 7-methyl-3-oxo-octanoyl-ACP in the cytosol. 5-methyl-hexanoyl-ACP:malonyl-[acyl-carrier-protein] C-acyltransferase (decarboxylating) (EC 2.3.1.0), encoded by 47715__SBML_DOT\SBML_DOT__peg_._2533 and 47715__SBML_DOT\SBML_DOT__peg_._3516.
- NADPH + H+ + 7-methyl-3-oxo-octanoyl-ACP -> NADP + 7-methyl-3-hydroxy-octanoyl-ACP in the cytosol. 7-methyl-3-oxo-octanoyl-ACP:NADP+ oxidoreductase (EC 1.1.1.0), no gene assigned.
- 7-methyl-3-hydroxy-octanoyl-ACP -> H2O + 7-methyl-trans-oct-2-enoyl-ACP in the cytosol. 7-methyl-3-hydroxy-octanoyl-ACP hydro-lyase (EC 4.2.1.0), no gene assigned.
- NADPH + H+ + 7-methyl-trans-oct-2-enoyl-ACP -> NADP + 7-methyl-octanoyl-ACP in the cytosol. 7-methyl-trans-oct-2-enoyl-ACP:NADP+ oxidoreductase (A-specific) (EC 1.3.1.0), no gene assigned.
- Malonyl-acyl-carrierprotein- + 7-methyl-octanoyl-ACP -> CO2 + ACP + 9-methyl-3-oxo-decanoyl-ACP in the cytosol. 7-methyl-octanoyl-ACP:malonyl-[acyl-carrier-protein] C-acyltransferase (decarboxylating) (EC 2.3.1.0), encoded by 47715__SBML_DOT\SBML_DOT__peg_._2533 and 47715__SBML_DOT\SBML_DOT__peg_._3516.
- NADPH + H+ + 9-methyl-3-oxo-decanoyl-ACP -> NADP + 9-methyl-3-hydroxy-decanoyl-ACP in the cytosol. 9-methyl-3-oxo-decanoyl-ACP:NADP+ oxidoreductase (EC 1.1.1.0), no gene assigned.
- 9-methyl-3-hydroxy-decanoyl-ACP -> H2O + 9-methyl-trans-dec-2-enoyl-ACP in the cytosol. 9-methyl-3-hydroxy-decanoyl-ACP hydro-lyase (EC 4.2.1.0), no gene assigned.
- NADPH + H+ + 9-methyl-trans-dec-2-enoyl-ACP -> NADP + 9-methyl-decanoyl-ACP in the cytosol. 9-methyl-trans-dec-2-enoyl-ACP:NADP+ oxidoreductase (A-specific) (EC 1.3.1.0), no gene assigned.
- Malonyl-acyl-carrierprotein- + 9-methyl-decanoyl-ACP -> CO2 + ACP + 11-methyl-3-oxo-dodecanoyl-ACP in the cytosol. 9-methyl-decanoyl-ACP:malonyl-[acyl-carrier-protein] C-acyltransferase (decarboxylating) (EC 2.3.1.0), encoded by 47715__SBML_DOT\SBML_DOT__peg_._2533 and 47715__SBML_DOT\SBML_DOT__peg_._3516.
- NADPH + H+ + 11-methyl-3-oxo-dodecanoyl-ACP -> NADP + 11-methyl-3-hydroxy-dodecanoyl-ACP in the cytosol. 11-methyl-3-oxo-dodecanoyl-ACP:NADP+ oxidoreductase (EC 1.1.1.0), no gene assigned.
- 11-methyl-3-hydroxy-dodecanoyl-ACP -> H2O + 11-methyl-trans-dodec-2-enoyl-ACP in the cytosol. 11-methyl-3-hydroxy-dodecanoyl-ACP hydro-lyase (EC 4.2.1.0), no gene assigned.
- NADPH + H+ + 11-methyl-trans-dodec-2-enoyl-ACP -> NADP + 11-methyl-dodecanoyl-ACP in the cytosol. 11-methyl-trans-dodec-2-enoyl-ACP:NADP+ oxidoreductase (A-specific) (EC 1.3.1.0), no gene assigned.
- Malonyl-acyl-carrierprotein- + 11-methyl-dodecanoyl-ACP -> CO2 + ACP + 13-methyl-3-oxo-tetra-decanoyl-ACP in the cytosol. 11-methyl-dodecanoyl-ACP:malonyl-[acyl-carrier-protein] C-acyltransferase (decarboxylating) (EC 2.3.1.0), encoded by 47715__SBML_DOT\SBML_DOT__peg_._2533 and 47715__SBML_DOT\SBML_DOT__peg_._3516.
- NADPH + H+ + 13-methyl-3-oxo-tetra-decanoyl-ACP -> NADP + 13-methyl-3-hydroxy-tetra-decanoyl-ACP in the cytosol. 13-methyl-3-oxo-tetra-decanoyl-ACP:NADP+ oxidoreductase (EC 1.1.1.0), no gene assigned.
- 13-methyl-3-hydroxy-tetra-decanoyl-ACP -> H2O + 13-methyl-trans-tetra-dec-2-enoyl-ACP in the cytosol. 13-methyl-3-hydroxy-tetra-decanoyl-ACP hydro-lyase (EC 4.2.1.0), no gene assigned.
- NADPH + H+ + 13-methyl-trans-tetra-dec-2-enoyl-ACP -> NADP + 13-methyl-tetra-decanoyl-ACP in the cytosol. 13-methyl-trans-tetra-dec-2-enoyl-ACP:NADP+ oxidoreductase (A-specific) (EC 1.3.1.0), no gene assigned.